One subsystem of AGORA2 Blautia nov ERR2221370, a genome-scale metabolic model of Blautia nov ERR2221370, version 2.01: 8 reactions and 7 genes.

1. N-acetylglutamate synthase, EC 2.3.1.1
   Acetyl-CoA + L-glutamate → N-acetyl-L-glutamate(2-) + Coenzyme A + proton  (cytosol)
   Genes: ERR2221370.contigs.RAST.CDS.263
   MetaNetX MNXR30582

2. Acetylornithine deacetylase, reversible, EC 3.5.1.14, 3.5.1.16
   N(2)-acetyl-L-ornithine + Water ⇌ Acetate + Ornithine  (cytosol)
   Genes: ERR2221370.contigs.RAST.CDS.2474
   MetaNetX MNXR30607

3. ornithine carbamoyltransferase, EC 2.1.3.3
   Carbamoyl phosphate + Ornithine ⇌ L-citrulline + proton + hydrogenphosphate  (cytosol)
   Genes: ERR2221370.contigs.RAST.CDS.1351
   MetaNetX MNXR51003

4. Ornithine Decarboxylase, EC 4.1.1.17
   proton + Ornithine → Carbon dioxide + Putrescine  (cytosol)
   Genes: ERR2221370.contigs.RAST.CDS.727
   Rhea 22967; KEGG R00670; MetaNetX MNXR102209

5. Spermidine Synthase, EC 2.5.1.16
   S-Adenosylmethioninamine + Putrescine → 5-Methylthioadenosine + proton + Spermidine  (cytosol)
   Genes: ERR2221370.contigs.RAST.CDS.2147
   KEGG R01920; MetaNetX MNXR95860

6. N-acetyl-g-glutamyl-phosphate reductase, EC 1.2.1.38
   2-acetamido-5-oxopentanoate + Nicotinamide adenine dinucleotide phosphate + hydrogenphosphate ⇌ N-acetyl-L-gamma-glutamyl phosphate(3-) + proton + Nicotinamide adenine dinucleotide phosphate - reduced  (cytosol)
   Genes: ERR2221370.contigs.RAST.CDS.264
   MetaNetX MNXR571

7. Arginase, EC 3.5.3.1
   L-arginine + Water → Ornithine + Urea  (cytosol)
   Genes: ERR2221370.contigs.RAST.CDS.1573
   Rhea 20572; KEGG R00551; MetaNetX MNXR95945

8. L-Glutamate 5-Semialdehyde Dehydratase (Spontaneous)
   L-Glutamate 5-semialdehyde → 1-Pyrroline-5-carboxylate + Water + proton  (cytosol)
   Rhea 28237; KEGG R03314; MetaNetX MNXR99897

Genes: ERR2221370.contigs.RAST.CDS.263, ERR2221370.contigs.RAST.CDS.2474, ERR2221370.contigs.RAST.CDS.264, ERR2221370.contigs.RAST.CDS.1573, ERR2221370.contigs.RAST.CDS.1351, ERR2221370.contigs.RAST.CDS.727, ERR2221370.contigs.RAST.CDS.2147

Subsystem: Urea cycle